Organism: Homo sapiens
Category: Metabolite Pathway / Metabolic

Summary:
A triglyceride (TG, triacylglycerol, TAG, or triacylglyceride) is an ester derived from glycerol and three fatty acids. Triglycerides are the main constituents of body fat in humans and other animals, as well as vegetable fat. They are also present in the blood to enable the bidirectional transference of adipose fat and blood glucose from the liver, and are a major component of human skin oils. (Wikipedia) De novo biosynthesis of triglycerides is also known as the phosphatidic acid pathway, and it is mainly associated with the liver and adipose tissue. All membrane-localized enzymes are coloured dark green in the image. First, dihydroxyacetone phosphate (or glycerone phosphate) from glycolysis is used by the cytosolic enzyme glycerol-3-phosphate dehydrogenase [NAD(+)] to synthesize sn-glycerol 3-phosphate. Second, the mitochondrial outer membrane enzyme glycerol-3-phosphate acyltransferase esterifies an acyl-group to the sn-1 position of sn-glycerol 3-phosphate to form 1-acyl-sn-glycerol 3-phosphate (lysophosphatidic acid or LPA). The next three steps are localized to the endoplasmic reticulum membrane. The enzyme 1-acyl-sn-glycerol-3-phosphate acyltransferase converts LPA into phosphatidic acid (1,2-diacyl-sn-glycerol 3-phosphate) by esterifying an acyl-group to the sn-2 position of the glycerol backbone. Next, magnesium-dependent phosphatidate phosphatase catalyzes the conversion of phosphatidic acid into diacylglycerol. Last, the enzyme diacylglycerol O-acyltransferase synthesizes triacylglycerol from diacylglycerol and a fatty acyl-CoA.

Reactions and transport:
1. NADH + Dihydroxyacetone phosphate + Hydrogen Ion => NAD + Glycerol 3-phosphate; catalyst: Glycerol-3-phosphate dehydrogenase [NAD(+)], cytoplasmic (GPD1)
2. Eicosadienoyl-CoA + Glycerol 3-phosphate => Coenzyme A + LPA(20:2(11Z,14Z)/0:0); catalyst: Glycerol-3-phosphate acyltransferase 1, mitochondrial (GPAM)
3. Eicosapentaenoyl-CoA + LPA(20:2(11Z,14Z)/0:0) => Coenzyme A + PA(20:2(11Z,14Z)/20:5(5Z,8Z,11Z,14Z,17Z)); catalyst: 1-acyl-sn-glycerol-3-phosphate acyltransferase alpha (AGPAT1)
4. Water + PA(20:2(11Z,14Z)/20:5(5Z,8Z,11Z,14Z,17Z)) => DG(20:2(11Z,14Z)/20:5(5Z,8Z,11Z,14Z,17Z)/0:0) + Phosphate; catalyst: Phosphatidate phosphatase LPIN1 (LPIN1)
5. Osbondoyl-CoA + DG(20:2(11Z,14Z)/20:5(5Z,8Z,11Z,14Z,17Z)/0:0) => Coenzyme A + TG(20:2(11Z,14Z)/20:5(5Z,8Z,11Z,14Z,17Z)/22:5(4Z,7Z,10Z,13Z,16Z)); catalyst: Diacylglycerol O-acyltransferase 1 (DGAT1)

Linked pathways:
Glycolysis via Dihydroxyacetone phosphate

Proteins:
Glycerol-3-phosphate acyltransferase 1, mitochondrial (GPAM, Q9HCL2); Glycerol-3-phosphate dehydrogenase [NAD(+)], cytoplasmic (GPD1, P21695); 1-acyl-sn-glycerol-3-phosphate acyltransferase alpha (AGPAT1, Q99943); Diacylglycerol O-acyltransferase 1 (DGAT1, O75907); Phosphatidate phosphatase LPIN1 (LPIN1, Q14693)

Metabolites:
Coenzyme A; DG(20:2(11Z,14Z)/20:5(5Z,8Z,11Z,14Z,17Z)/0:0); Dihydroxyacetone phosphate; Eicosadienoyl-CoA; Eicosapentaenoyl-CoA; Glycerol 3-phosphate; Hydrogen Ion; LPA(20:2(11Z,14Z)/0:0); NAD; NADH; Osbondoyl-CoA; PA(20:2(11Z,14Z)/20:5(5Z,8Z,11Z,14Z,17Z)); Phosphate; TG(20:2(11Z,14Z)/20:5(5Z,8Z,11Z,14Z,17Z)/22:5(4Z,7Z,10Z,13Z,16Z)); Water

References:
PMID 18238778, PMID 21873652, PMID 16214399, PMID 8944226, PMID 24549054, PMID 7772607, PMID 14702039, PMID 17974005

Pathway: De Novo Triacylglycerol Biosynthesis TG(20:2(11Z,14Z)/20:5(5Z,8Z,11Z,14Z,17Z)/22:5(4Z,7Z,10Z,13Z,16Z)) (SMP0034745, PW035647)